AGORA2 Ruminococcaceae nov ERR2221180: Vitamin B2 metabolism
Organism: Ruminococcaceae nov ERR2221180
4 reactions and 3 genes.

1. GTP diphosphokinase, EC 2.7.6.5
   ATP + GTP => AMP + Guanosine 3-diphosphate 5-triphosphate + proton  (cytosol)
   Genes: ERR2221180.contigs.RAST.CDS.665
   MetaNetX MNXR69192

2. 5-Nucleotidase (dTMP), EC 3.1.3.35, 3.1.3.5, 3.1.3.89
   Water + NMN => hydrogenphosphate + N-Ribosylnicotinamide  (cytosol)
   Genes: ERR2221180.contigs.RAST.CDS.1338
   MetaNetX MNXR15016

3. Riboflavin Kinase, EC 2.7.1.26
   ATP + Riboflavin => ADP + FMN + proton  (cytosol)
   Genes: ERR2221180.contigs.RAST.CDS.1495 and ERR2221180.contigs.RAST.CDS.1495
   KEGG R00549; MetaNetX MNXR103429

4. FMN Adenylyltransferase, EC 2.7.7.2
   ATP + FMN + proton => Flavin adenine dinucleotide oxidized + Diphosphate  (cytosol)
   Genes: ERR2221180.contigs.RAST.CDS.1495 and ERR2221180.contigs.RAST.CDS.1495
   Rhea 17240; KEGG R00161; MetaNetX MNXR95501

Genes: ERR2221180.contigs.RAST.CDS.1495, ERR2221180.contigs.RAST.CDS.665, ERR2221180.contigs.RAST.CDS.1338